One subsystem of EMBL GEMs Campylobacter fetus subsp testudinum 03 427, a genome-scale metabolic model of Campylobacter fetus subsp testudinum 03 427: 4 reactions and 2 genes.
The model file names no subsystems; reactions are grouped by the subsystem or pathway that their identifiers have in BiGG, VMH, KEGG or MetaCyc, so a group may be only a fragment of its pathway.

- H+ + Nicotinamide + 5-Phospho-alpha-D-ribose 1-diphosphate → NMN + Diphosphate in the cytosol. NMN synthetase (EC 2.4.2.12), encoded by WP_039361593.1.
- H2O + NMN → Phosphate + N Ribosylnicotinamide C11H15N2O5 in the cytosol. Nicotinamide ribonucleotide phosphohydrolase (EC 3.1.3.5), encoded by WP_023386236.1.
- ATP + Nicotinate D-ribonucleoside → ADP + H+ + Nicotinate D-ribonucleotide in the cytosol. Nicotinate D-ribonucleotide synthase (ATP) (EC 2.7.1.173), no gene assigned.
- H2O + Nicotinate D-ribonucleotide → Phosphate + Nicotinate D-ribonucleoside in the cytosol. 5'-nucleotidase (EC 3.1.3.5), encoded by WP_023386236.1.

Genes: WP_023386236.1, WP_039361593.1

Subsystem: NAD Metabolism